Pyrimidine metabolism in Staphylococcus equorum KS1039
Subsystem of EMBL GEMs Staphylococcus equorum KS1039, a genome-scale metabolic model of Staphylococcus equorum KS1039. It holds 3 reactions and 3 genes.
The model file names no subsystems; reactions are grouped by the subsystem or pathway that their identifiers have in BiGG, VMH, KEGG or MetaCyc, so a group may be only a fragment of its pathway.

- DCMP + H+ + H2O <=> DUMP + Ammonium in the cytosol. DCMP deaminase (EC 3.5.4.12), encoded by WP_056935690.1.
- Cytosine + Alpha-D-Ribose 1-phosphate => Cytidine + Phosphate in the cytosol. Pyrimidine-nucleoside phosphorylase (cytosine) (EC 2.4.2.2), encoded by WP_056935803.1.
- ITP + Uridine => H+ + IDP + UMP in the cytosol. Uridine kinase (ITP:Uridine) (EC 2.7.1.48), encoded by udk.